EMBL GEMs Gemmiger formicilis ATCC 27749: genome-scale metabolic model of Gemmiger formicilis ATCC 27749
Built automatically with CarveMe from the RefSeq genome (Machado et al. 2018, PMID 30192979).

The model has 1153 reactions, 892 metabolites and 509 genes. Metabolites by compartment: cytosol 683, extracellular space 120, periplasm 89.
The model file names no subsystems; reactions are grouped by the subsystem or pathway that their identifiers have in BiGG, VMH, KEGG or MetaCyc, so a group may be only a fragment of its pathway.

Subsystems (reactions, genes):
- Exchange and demand reactions: 121, 0
- Cell Envelope Biosynthesis: 101, 39
- Alternate Carbon Metabolism: 90, 75
- Nucleotide Salvage Pathway: 85, 39
- Glycerophospholipid metabolism: 83, 10
- Cofactor and Prosthetic Group Biosynthesis: 77, 43
- Transport: 73, 77
- Transport, Inner Membrane: 64, 31
- Membrane Lipid Metabolism: 39, 9
- Transport, extracellular: 28, 10
- Inorganic Ion Transport and Metabolism: 24, 8
- Arginine and proline metabolism: 23, 18
- Purine and Pyrimidine Biosynthesis: 20, 20
- Glycolysis / Gluconeogenesis: 18, 26
- Valine, leucine, and isoleucine metabolism: 15, 11
- Lipopolysaccharide Biosynthesis / Recycling: 15, 3
- Transport, Outer Membrane Porin: 14, 0
- Reactions with no subsystem: 14, 9
- Tyrosine, Tryptophan, and Phenylalanine Metabolism: 13, 14
- Threonine and Lysine Metabolism: 11, 15
- Murein Recycling: 10, 11
- Methionine Metabolism: 10, 8
- Pentose phosphate pathway: 10, 10
- Membrane Metabolism: 9, 0
- Pyruvate metabolism: 8, 9
- Cysteine Metabolism: 8, 7
- Alanine and Aspartate Metabolism: 8, 13
- Folate Metabolism: 7, 5
- Glycine and Serine Metabolism: 7, 6
- Galactose metabolism: 6, 4
- Lipids: 5, 1
- Citric Acid Cycle: 5, 7
- Methylglyoxal Metabolism: 5, 5
- Carbohydrates and related molecules: 5, 3
- Amino Acid Metabolism: 5, 4
- Pyrimidine metabolism: 5, 4
- Vitamins and Cofactor Biosynthesis: 5, 3
- Murein Biosynthesis: 4, 3
- Starch and sucrose metabolism: 4, 6
- Valine, leucine and isoleucine degradation: 4, 1
- Fructose and mannose metabolism: 4, 2
- Anaplerotic Reactions: 4, 3
- Transport, Outer Membrane: 3, 0
- Nucleotide Metabolism: 3, 3
- Nucleotides: 3, 1
- Nitrogen metabolism: 3, 1
- ATP-driven transport: 3, 5
- Butanoate metabolism: 3, 3
- Oxidative Phosphorylation: 3, 3
- Polyprenyl Metabolism: 3, 2
- Energy Metabolism: 3, 2
- Glutamate metabolism: 3, 5
- Glycine, serine, alanine, and threonine metabolism: 3, 2
- PHAs Metabolism: 2, 0
- Fatty Acid Degradation: 2, 1
- Fatty Acid Metabolism: 2, 0
- Glucan Metabolism: 2, 3
- Putative Transporters: 2, 0
- Laminarine Metabolism: 2, 3
- NAD Metabolism: 2, 2
- Biomass and maintenance functions: 2, 3
- Amino acids and related molecules: 2, 0
- Nucleotides and nucleic acids: 2, 1
- Xylan Metabolism: 2, 2
- Aromatic Compounds Degradation, B Ketoadipate pathway: 1, 0
- Benzoate degradation: 1, 1
- Pyruvate Met: 1, 1
- IMP Biosynthesis: 1, 1
- Glycerolipid metabolism: 1, 1
- Cellulose Metabolism: 1, 1
- Alternate Carbon and Nitrogen source, Amines and Polyamines Metabolism: 1, 1
- Fatty acid synthesis: 1, 0
- Nitrite metabolism: 1, 1
- Citrate cycle (TCA cycle): 1, 1
- ICIT transport: 1, 0
- Photosynthesis: 1, 1
- Nitrate Reduction Pathway: 1, 0
- Sulfur metabolism: 1, 0
- TCA cycle: 1, 1
- Propanoate metabolism: 1, 1
- Central Metabolism: 1, 1
- Respiration: 1, 1
- Histidine metabolism: 1, 1
- Starch metabolism: 1, 1
- Vitamin B6 metabolism: 1, 1
- Raffinose Metabolism: 1, 1
- Alternate Carbon source: 1, 1
- Secondary transporters: 1, 1
- Cofactor Metabolism: 1, 0
- Glycogen and sucrose metabolism: 1, 0
- Glyoxylate and dicarboxylate metabolism: 1, 0
- SUCC transport: 1, 1
- Thiamine metabolism: 1, 0
- Tryptophan metabolism: 1, 1
- Aminosugar metabolism: 1, 1
- UREA CYCLE: 1, 0

Biomass reaction Biomass reaction: 0.000215957 10-Formyltetrahydrofolate + 0.497466 L-Alanine + 0.000215957 S-Adenosyl-L-methionine + 0.286451 L-Arginine + 0.233442 L-Asparagine + 0.233442 L-Aspartate + 52.4155 ATP + 0.00504062 Calcium + 0.00504062 Chloride + 0.000557809 Coenzyme A + 9.68419e-05 Co2+ + 0.129292 CTP + 0.000686609 Cu2+ + 0.0886878 L-Cysteine + 0.0253397 DATP + 0.0261638 DCTP + 0.0261638 DGTP + 0.0253397 DTTP + 0.000215957 Flavin adenine dinucleotide oxidized + 0.00650293 Fe2+ + 0.00756142 Fe3+ + 0.254849 L-Glutamine + 0.254849 L-Glutamate + 0.59329 Glycine + 0.208303 GTP + 47.0666 H2O + 0.0917461 L-Histidine + 0.281354 L-Isoleucine + 0.189029 Potassium + 0.436303 L-Leucine + 0.332324 L-Lysine + 0.148832 L-Methionine + 0.00840103 Magnesium + 0.000215957 5,10-Methylenetetrahydrofolate + 0.000669178 Mn2+ + 9.68419e-05 Menaquinol 8 + 0.00177318 Nicotinamide adenine dinucleotide + 0.000432883 Nicotinamide adenine dinucleotide phosphate + 0.179414 L-Phenylalanine + 0.214074 L-Proline + 0.000215957 Pyridoxal 5'-phosphate + 0.000215957 Riboflavin + 0.208977 L-Serine + 0.004201 Sulfate + 0.000215957 5,6,7,8-Tetrahydrofolate + 0.000215957 Thiamine diphosphate + 0.245675 L-Threonine + 0.0550478 L-Tryptophan + 0.133541 L-Tyrosine + 0.0968419 Undecaprenyl-diphospho-N-acetylmuramoyl-(N-acetylglucosamine)-L-ala-D-glu-meso-2,6-diaminopimeloyl-D-ala-D-ala + 0.139553 UTP + 0.409798 L-Valine + 0.000330231 Zinc => 52.2462 ADP + 52.2462 H+ + 52.242 Phosphate + 0.749462 Diphosphate